AGORA2 Shigella flexneri 2930 71: Urea cycle
Organism: Shigella flexneri 2930 71
7 reactions and 11 genes.

reaction | equation | compartment | EC | gene rule | PMID
N-acetylglutamate synthase | Acetyl-CoA + L-glutamate → N-acetyl-L-glutamate(2-) + CoA + H+ | cytosol | 2.3.1.1 | 766159.3.3291_1.peg | -
Acetylornithine deacetylase, reversible | N(2)-acetyl-L-ornithine + H2O ⇌ Acetate + Ornithine | cytosol | 3.5.1.14, 3.5.1.16 | 766159.3.1579.peg or 766159.3.1741_10.peg or 766159.3.1742_10.peg or 766159.3.3131_14.peg or 766159.3.3132.peg or 766159.3.4708.peg | -
ornithine carbamoyltransferase | Carbamoyl phosphate + Ornithine ⇌ L-citrulline + H+ + phosphate | cytosol | 2.1.3.3 | 766159.3.4782_21.peg | -
Ornithine Decarboxylase | H+ + Ornithine → CO2 + Putrescine | cytosol | 4.1.1.17 | SF293071_RS06345 | -
Spermidine Synthase | S-Adenosylmethioninamine + Putrescine → 5-Methylthioadenosine + H+ + Spermidine | cytosol | 2.5.1.16 | SF293071_RS19200 | -
N-acetyl-g-glutamyl-phosphate reductase | 2-acetamido-5-oxopentanoate + NADP+ + phosphate ⇌ N-acetyl-L-gamma-glutamyl phosphate(3-) + H+ + NADPH | cytosol | 1.2.1.38 | 766159.3.3988.peg | -
L-Glutamate 5-Semialdehyde Dehydratase (Spontaneous) | L-Glutamate 5-semialdehyde → 1-Pyrroline-5-carboxylate + H2O + H+ | cytosol | - | - | -

Genes: 766159.3.3291_1.peg, 766159.3.1579.peg, 766159.3.1741_10.peg, 766159.3.1742_10.peg, 766159.3.3131_14.peg, 766159.3.3132.peg, 766159.3.4708.peg, 766159.3.3988.peg, 766159.3.4782_21.peg, SF293071_RS06345, SF293071_RS19200